Organism: Drosophila melanogaster
Category: Metabolic

Steps:
1. NADH + Dihydroxyacetone phosphate + Hydrogen Ion => NAD + Glycerol 3-phosphate; catalyst: Glycerol-3-phosphate dehydrogenase [NAD(+)], cytoplasmic (Gpdh)
2. Palmitoleyl-CoA + Glycerol 3-phosphate => Coenzyme A + LPA(16:1(9Z)/0:0); catalyst: BcDNA.GH07066 (mino)
3. Transport: LPA(16:1(9Z)/0:0) [Mitochondrial Outer Membrane] => LPA(16:1(9Z)/0:0) [Endoplasmic Reticulum Membrane]
4. Linoleoyl-CoA + LPA(16:1(9Z)/0:0) => Coenzyme A + PA(16:1(9Z)/18:2(9Z,12Z)); catalyst: 1-acyl-sn-glycerol-3-phosphate acyltransferase (Agpat1)
5. PA(16:1(9Z)/18:2(9Z,12Z)) + Water => DG(16:1(9Z)/18:2(9Z,12Z)/0:0) + Phosphate; catalyst: Phosphatidate phosphatase (wun)
6. Docosanoyl-CoA + DG(16:1(9Z)/18:2(9Z,12Z)/0:0) => Coenzyme A + TG(16:1(9Z)/18:2(9Z,12Z)/22:0); catalyst: O-acyltransferase (CG8112)

Linked pathways:
Glycolysis via Dihydroxyacetone phosphate

Proteins:
Putative phosphatidate phosphatase (wun, Q9V576); BcDNA.GH07066 (mino, Q9Y137); O-acyltransferase (CG8112, Q8MYW9); 1-acyl-sn-glycerol-3-phosphate acyltransferase (Agpat1, Q9VYJ4); Glycerol-3-phosphate dehydrogenase [NAD(+)], cytoplasmic (Gpdh, Q9VML0)

Metabolites:
Coenzyme A; DG(16:1(9Z)/18:2(9Z,12Z)/0:0); Dihydroxyacetone phosphate; Docosanoyl-CoA; Glycerol 3-phosphate; Hydrogen Ion; LPA(16:1(9Z)/0:0); Linoleoyl-CoA; NAD; NADH; PA(16:1(9Z)/18:2(9Z,12Z)); Palmitoleyl-CoA; Phosphate; TG(16:1(9Z)/18:2(9Z,12Z)/22:0); Water

Description:
A triglyceride (TG, triacylglycerol, TAG, or triacylglyceride) is an ester derived from glycerol and three fatty acids. Triglycerides are the main constituents of body fat in humans and other animals, as well as vegetable fat (Wikipedia). De novo biosynthesis of triglycerides is also known as the phosphatidic acid pathway. All membrane-localized enzymes are coloured dark green in the image. First, dihydroxyacetone phosphate (or glycerone phosphate) from glycolysis is used by the cytoplasmic enzyme glycerol-3-phosphate dehydrogenase [NAD(+)] to synthesize sn-glycerol 3-phosphate. Second, the mitochondrial outer membrane enzyme glycerol-3-phosphate acyltransferase esterifies an acyl-group to the sn-1 position of sn-glycerol 3-phosphate to form 1-acyl-sn-glycerol 3-phosphate (lysophosphatidic acid or LPA). The next three steps are localized to the endoplasmic reticulum membrane. The enzyme 1-acyl-sn-glycerol-3-phosphate acyltransferase converts LPA into phosphatidic acid (1,2-diacyl-sn-glycerol 3-phosphate) by esterifying an acyl-group to the sn-2 position of the glycerol backbone. Next, phosphatidate phosphatase catalyzes the conversion of phosphatidic acid into diacylglycerol. Last, the enzyme diacylglycerol O-acyltransferase synthesizes triacylglycerol from diacylglycerol and a fatty acyl-CoA.

Pathway: De Novo Triacylglycerol Biosynthesis TG(16:1(9Z)/18:2(9Z,12Z)/22:0) (SMP0096031, PW097054)